Nucleotide Salvage Pathway in an organism or community that the file does not name
Subsystem of 12842 (SBRG/Pseudomonas_putida_GEMs), a genome-scale metabolic model of an organism or community that the file does not name. It holds 93 reactions and 58 genes.
The model file names no subsystems; reactions are grouped by the subsystem or pathway that their identifiers have in BiGG, VMH, KEGG or MetaCyc, so a group may be only a fragment of its pathway.

- AMP + ATP <-> 2 ADP in the cytosol. adenylate kinase (EC 2.7.4.3), encoded by PP_1506.
- AMP + GTP <-> ADP + GDP in the cytosol. adentylate kinase GTP (EC 2.7.4.10, 2.7.4.4), encoded by PP_1506.
- ATP -> CAMP + Diphosphate in the cytosol. adenylate cyclase (EC 4.6.1.1), encoded by 12633_05350.
- CAMP + H2O -> AMP + H+ in the cytosol. 3 5 cyclic nucleotide phosphodiesterase (EC 3.1.4.17), encoded by 12633_05038.
- ADPribose + H2O -> AMP + 2 H+ + Alpha-D-Ribose 5-phosphate in the cytosol. ADPribose diphosphatase (EC 3.6.1.13), encoded by PP_4919 or PP_0260.
- AMP + H2O -> Adenine + Alpha-D-Ribose 5-phosphate in the cytosol. AMP nucleosidase (EC 3.2.2.4), encoded by PP_4779.
- Adenine + 5-Phospho-alpha-D-ribose 1-diphosphate -> AMP + Diphosphate in the cytosol. adenine phosphoribosyltransferase (EC 2.4.2.7), encoded by PP_4266.
- Adenine + H2O + H+ -> Hypoxanthine + Ammonium in the cytosol. Adenine deaminase (EC 3.5.4.2), encoded by PP_0591 or 31800_02066.
- Hypoxanthine + 5-Phospho-alpha-D-ribose 1-diphosphate -> IMP + Diphosphate in the cytosol. hypoxanthine phosphoribosyltransferase Hypoxanthine (EC 2.4.2.8), encoded by PP_0747.
- H2O + IMP -> Inosine + Phosphate in the cytosol. 5 nucleotidase IMP (EC 3.1.3.5), encoded by PP_1620.
- H2O + Inosine -> Hypoxanthine + D-Ribose in the cytosol. Inosine hydrolase (EC 3.2.2.8), encoded by Nuh.
- 2 ATP + H+ -> P1,P4-Bis(5'-adenosyl) tetraphosphate + Diphosphate in the cytosol. Ap4A synthetase (EC 2.7.7), encoded by PP_1496.
- P1,P4-Bis(5'-adenosyl) tetraphosphate + H2O -> 2 ADP + 2 H+ in the cytosol. Ap4A hydrolase (EC 3.6.1.41), encoded by PP_0399.
- ATP + H2O + H+ -> ITP + Ammonium in the cytosol. ATP amine hydrolysis spontaneous (EC 3.5.4.17, 3.5.4.18), encoded by PP_s0001.
- AMP + ITP <-> ADP + IDP in the cytosol. adentylate kinase ITP, encoded by PP_1506.
- H2O + ITP -> H+ + IDP + Phosphate in the cytosol. nucleoside triphosphatase ITP (EC 3.6.1.15), encoded by PP_4903.
- H2O + ITP -> H+ + IMP + Diphosphate in the cytosol. Nucleoside triphosphate pyrophosphorylase itp (EC 3.6.1.19), encoded by PP_5100.
- Cytosine + H2O + H+ -> Ammonium + Uracil in the cytosol. Cytosine deaminase (EC 3.5.4.1), encoded by codA or 12633_01685 or 12633_02789.
- Phosphate + Uridine <-> Alpha-D-Ribose 1-phosphate + Uracil in the cytosol. pyrimidine nucleoside phosphorylase uracil (EC 2.4.2.2), no gene assigned.
- 5-Phospho-alpha-D-ribose 1-diphosphate + Uracil -> Diphosphate + UMP in the cytosol. uracil phosphoribosyltransferase (EC 2.4.2.9), encoded by PP_0746 or PP_4997.
- H2O + UMP -> Phosphate + Uridine in the cytosol. 5 nucleotidase UMP (EC 3.1.3.5), encoded by PP_1620.
- ATP + UMP <-> ADP + UDP in the cytosol. UMP kinase (EC 2.7.4.14), encoded by PP_1771 or PP_1593.
- ATP + CMP <-> ADP + CDP in the cytosol. cytidylate kinase CMP (EC 2.7.4.14), encoded by PP_1771 or 12633_03634.
- ATP + CDP <-> ADP + CTP in the cytosol. nucleoside diphosphate kinase ATPCDP (EC 2.7.4.6), encoded by PP_0849 or PP_1506.
- CTP + H2O -> CDP + H+ + Phosphate in the cytosol. nucleoside triphosphatase CTP (EC 3.6.1.15), encoded by PP_4903.
- CDP + Reduced thioredoxin -> DCDP + H2O + Oxidized thioredoxin in the cytosol. ribonucleoside diphosphate reductase CDP (EC 1.17.4.1), encoded by (PP_1177 and PP_1179 and PP_5215) or (PP_1177 and PP_1179 and PP_0510) or (PP_1177 and PP_1179 and PP_5069).
- ATP + DCMP <-> ADP + DCDP in the cytosol. cytidylate kinase dCMP (EC 2.7.4.14), encoded by PP_1771.
- ATP + DCDP <-> ADP + DCTP in the cytosol. nucleoside diphosphate kinase ATPdCDP (EC 2.7.4.6), encoded by PP_0849 or PP_1506.
- DCTP + H2O + H+ -> DUTP + Ammonium in the cytosol. dCTP deaminase (EC 3.5.4.13), encoded by PP_1100.
- DUTP + H2O -> DUMP + H+ + Diphosphate in the cytosol. dUTP diphosphatase (EC 3.6.1.23), encoded by 12633_05403.
- DUMP + H2O -> Deoxyuridine + Phosphate in the cytosol. 5 nucleotidase dUMP (EC 3.1.3.5), encoded by PP_1620.
- DUMP + 5,10-Methylenetetrahydrofolate -> 7,8-Dihydrofolate + DTMP in the cytosol. thymidylate synthase (EC 2.1.1.45), encoded by PP_5141.
- ATP + DTMP <-> ADP + DTDP in the cytosol. dTMP kinase (EC 2.7.4.9), encoded by 31800_03441 or 12633_02613.
- ATP + DTDP <-> ADP + DTTP in the cytosol. nucleoside diphosphate kinase ATPdTDP (EC 2.7.4.6), encoded by PP_0849 or PP_1506.
- DTTP + H2O -> DTMP + H+ + Diphosphate in the cytosol. Nucleoside triphosphate pyrophosphorylase dttp (EC 3.6.1.19, 3.6.1.9), encoded by PP_1657 or PP_0936.
- DTMP + H2O -> Phosphate + Thymidine in the cytosol. 5 nucleotidase dTMP (EC 3.1.3.5), encoded by PP_1620.
- ATP + DUMP <-> ADP + DUDP in the cytosol. uridylate kinase dUMP (EC 2.7.4.13, 2.7.4.4, 2.7.4.9), encoded by PP_1593.
- ATP + DUDP <-> ADP + DUTP in the cytosol. nucleoside diphosphate kinase ATPdUDP (EC 2.7.4.6), encoded by PP_0849 or PP_1506.
- DCTP + H2O -> DCMP + H+ + Diphosphate in the cytosol. Nucleoside triphosphate pyrophosphorylase dctp (EC 3.6.1.12, 3.6.1.65, 3.6.1.9), encoded by PP_1657.
- DCMP + H2O -> Deoxycytidine + Phosphate in the cytosol. 5 nucleotidase dCMP (EC 3.1.3.5), encoded by PP_1620.
- CTP + H2O -> CMP + H+ + Diphosphate in the cytosol. Nucleoside triphosphate pyrophosphorylase ctp (EC 3.6.1.65, 3.6.1.8, 3.6.1.9), encoded by PP_1657.
- GTP + H2O + H+ -> Ammonium + XTP in the cytosol. GTP amine hydrolysis spontaneous, encoded by PP_s0001.
- H2O + XTP -> H+ + Diphosphate + Xanthosine 5'-phosphate in the cytosol. Nucleoside triphosphate pyrophosphorylase xtp (EC 3.6.1.19), encoded by PP_5100.
- H2O + Xanthosine 5'-phosphate -> Phosphate + Xanthosine in the cytosol. 5 nucleotidase XMP (EC 3.1.3.5), encoded by PP_1620.
- H2O + Xanthosine -> D-Ribose + Xanthine in the cytosol. Xanthosine hydrolase (EC 3.2.2.8), encoded by Nuh.
- H2O + Nicotinamide adenine dinucleotide + Xanthine -> H+ + Nicotinamide adenine dinucleotide - reduced + Urate in the cytosol. xanthine dehydrogenase (EC 1.1.1.204), encoded by 12633_03868.
- 5-Phospho-alpha-D-ribose 1-diphosphate + Xanthine -> Diphosphate + Xanthosine 5'-phosphate in the cytosol. xanthine phosphoribosyltransferase (EC 2.4.2.22), encoded by PP_0747 or PP_5256.
- GTP -> 3',5'-Cyclic GMP + Diphosphate in the cytosol. guanylate cyclase (EC 4.6.1.2), encoded by PP_4405 or PP_0165 or PP_3581 or PP_1494 or PP_0129 or PP_4670.
- 3',5'-Cyclic GMP + H2O -> GMP + H+ in the cytosol. 3 5 cyclic nucleotide phosphodiesterase (EC 3.1.4.17), encoded by PP_1761 or PP_1144 or PP_3435 or PP_0914.
- ATP + GMP <-> ADP + GDP in the cytosol. guanylate kinase GMPATP (EC 2.7.4.8), encoded by PP_5296.
- GMP + H2O -> Guanosine + Phosphate in the cytosol. 5 nucleotidase GMP (EC 3.1.3.5), encoded by PP_1620.
- Guanine + H2O + H+ -> Ammonium + Xanthine in the cytosol. guanine deaminase (EC 3.5.4.3), encoded by 12633_03870.
- Guanine + 5-Phospho-alpha-D-ribose 1-diphosphate -> GMP + Diphosphate in the cytosol. guanine phosphoribosyltransferase (EC 2.4.2.8), encoded by PP_0747.
- ATP + GDP <-> ADP + GTP in the cytosol. nucleoside diphosphate kinase ATPGDP (EC 2.7.4.6), encoded by PP_0849 or PP_1506.
- ATP + UDP <-> ADP + UTP in the cytosol. nucleoside diphosphate kinase ATPUDP (EC 2.7.4.6), encoded by PP_0849 or PP_1506.
- H2O + UTP -> H+ + Diphosphate + UMP in the cytosol. Nucleoside triphosphate pyrophosphorylase utp (EC 3.6.1.8, 3.6.1.9), encoded by PP_1657 or PP_0936.
- ATP + H+ + Nicotinate D-ribonucleotide <-> Deamino-NAD+ + Diphosphate in the cytosol. nicotinate nucleotide adenylyltransferase (EC 2.7.7.18), encoded by PP_4810.
- H2O + Xanthosine 5'-phosphate -> Phosphate + Xanthosine in the compartment p. 5 nucleotidase XMP (EC 3.1.3.5), encoded by ushA.
- H2O + IMP -> Inosine + Phosphate in the compartment p. 5 nucleotidase IMP (EC 3.1.3.5), encoded by ushA and ushA.
- DIMP C10H12N4O7P + H2O -> Deoxyinosine + Phosphate in the compartment p. 5 nucleotidase dIMP periplasm (EC 3.1.3.5), encoded by ushA.
- DUMP + H2O -> Deoxyuridine + Phosphate in the compartment p. 5 nucleotidase dUMP (EC 3.1.3.5), encoded by ushA.
- H2O + UMP -> Phosphate + Uridine in the compartment p. 5 nucleotidase UMP (EC 3.1.3.5), encoded by ushA.
- DCMP + H2O -> Deoxycytidine + Phosphate in the compartment p. 5 nucleotidase dCMP (EC 3.1.3.5), encoded by ushA.
- CMP + H2O -> Cytidine + Phosphate in the cytosol. 5 nucleotidase CMP (EC 3.1.3.5), encoded by PP_1620.
- CMP + H2O -> Cytidine + Phosphate in the compartment p. 5 nucleotidase CMP (EC 3.1.3.5), encoded by ushA.
- DTMP + H2O -> Phosphate + Thymidine in the compartment p. 5 nucleotidase dTMP (EC 3.1.3.5), encoded by ushA.
- DAMP + H2O -> Deoxyadenosine + Phosphate in the compartment p. 5 nucleotidase dAMP (EC 3.1.3.5), encoded by ushA.
- AMP + H2O -> Adenosine + Phosphate in the cytosol. 5 nucleotidase AMP (EC 3.1.3.5), encoded by PP_1620.
- Adenosine + H2O + H+ -> Inosine + Ammonium in the cytosol. Adenosine deaminase (EC 3.5.4.4), encoded by PP_0591 or 12633_00771.
- Adenosine + ATP -> ADP + AMP + H+ in the cytosol. adenosine kinase (EC 2.7.1.20), encoded by PP_1506.
- AMP + H2O -> Adenosine + Phosphate in the compartment p. 5 nucleotidase AMP (EC 3.1.3.5), encoded by ushA.
- DGMP + H2O -> Deoxyguanosine + Phosphate in the compartment p. 5 nucleotidase dGMP (EC 3.1.3.5), encoded by ushA.
- GMP + H2O -> Guanosine + Phosphate in the compartment p. 5 nucleotidase GMP (EC 3.1.3.5), encoded by ushA.
- GTP + H2O -> GDP + H+ + Phosphate in the cytosol. nucleoside triphosphatase GTP (EC 3.6.1.15), encoded by PP_4903 or PP_4639 or PP_4893.
- GTP + H2O -> GMP + H+ + Diphosphate in the cytosol. Nucleoside triphosphate pyrophosphorylase gtp (EC 3.6.1.-, 3.6.1.8, 3.6.1.9), encoded by PP_1657.
- ATP + H2O -> AMP + H+ + Diphosphate in the cytosol. Nucleoside triphosphate pyrophosphorylase atp (EC 3.6.1.8, 3.6.1.9), encoded by PP_1657.
- GTP + H2O -> Guanosine + Inorganic triphosphate in the cytosol. Nucleoside triphosphate tripolyhydrolase (EC 3.1.5.1), encoded by PP_2102.
- ADP + Reduced thioredoxin -> DADP + H2O + Oxidized thioredoxin in the cytosol. ribonucleoside diphosphate reductase ADP (EC 1.17.4.1), encoded by (PP_1177 and PP_1179 and PP_5215) or (PP_1177 and PP_1179 and PP_0510) or (PP_1177 and PP_1179 and PP_5069).
- ATP + DAMP <-> ADP + DADP in the cytosol. deoxyadenylate kinase (EC 2.7.4.11), encoded by PP_1506.
- ATP + DADP <-> ADP + DATP in the cytosol. nucleoside diphosphate kinase ATPdADP (EC 2.7.4.6), encoded by PP_0849 or PP_1506.
- DATP + H2O + H+ -> DITP(4-) + Ammonium in the cytosol. dATP amine hydrolysis spontaneous, encoded by PP_s0001.
- DITP(4-) + H2O -> DIMP C10H12N4O7P + H+ + Diphosphate in the cytosol. Nucleoside triphosphate pyrophosphorylase ditp (EC 3.6.1.19), encoded by PP_5100.
- DIMP C10H12N4O7P + H2O -> Deoxyinosine + Phosphate in the cytosol. 5 nucleotidase dIMP (EC 3.1.3.5), encoded by PP_1620.
- DATP + H2O -> DAMP + H+ + Diphosphate in the cytosol. Nucleoside triphosphate pyrophosphorylase datp (EC 3.6.1.19, 3.6.1.9), encoded by PP_1657.
- DAMP + H2O -> Deoxyadenosine + Phosphate in the cytosol. 5 nucleotidase dAMP (EC 3.1.3.5), encoded by PP_1620.
- Deoxyadenosine + H2O + H+ -> Deoxyinosine + Ammonium in the cytosol. Deoxyadenosine deaminase (EC 3.5.4.4), encoded by PP_0591.
- GDP + Reduced thioredoxin -> DGDP + H2O + Oxidized thioredoxin in the cytosol. ribonucleoside diphosphate reductase GDP (EC 1.17.4.1), encoded by (PP_1177 and PP_1179 and PP_5215) or (PP_1177 and PP_1179 and PP_0510) or (PP_1177 and PP_1179 and PP_5069).
- ATP + DGMP <-> ADP + DGDP in the cytosol. deoxyguanylate kinase dGMPATP (EC 2.7.4.8), encoded by PP_5296.
- ATP + DGDP <-> ADP + DGTP in the cytosol. nucleoside diphosphate kinase ATPdGDP (EC 2.7.4.6), encoded by PP_0849 or PP_1506.
- DGTP + H2O -> DGMP + H+ + Diphosphate in the cytosol. Nucleoside triphosphate pyrophosphorylase dgtp (EC 3.6.1.-, 3.6.1.19, 3.6.1.9), encoded by PP_1657.
- DGMP + H2O -> Deoxyguanosine + Phosphate in the cytosol. 5 nucleotidase dGMP (EC 3.1.3.5), encoded by PP_1620.
- DGTP + H2O -> Deoxyguanosine + Inorganic triphosphate in the cytosol. Nucleoside triphosphate tripolyhydrolase (EC 3.1.5.1), encoded by PP_2102.
- Reduced thioredoxin + UDP -> DUDP + H2O + Oxidized thioredoxin in the cytosol. ribonucleoside diphosphate reductase UDP (EC 1.17.4.1), encoded by (PP_1177 and PP_1179 and PP_5215) or (PP_1177 and PP_1179 and PP_0510) or (PP_1177 and PP_1179 and PP_5069).